Transport in an organism or community that the file does not name
Subsystem of ModelinRefCondition_pgp161_c (bgoli/cbmpy-dev), a genome-scale metabolic model of an organism or community that the file does not name. It holds 35 reactions.
The model file names no subsystems; reactions are grouped by the subsystem or pathway that their identifiers have in BiGG, VMH, KEGG or MetaCyc, so a group may be only a fragment of its pathway.

1. ETOHtpp
   Ethanol [periplasm] ⇌ Ethanol [cytosol]

2. D-fructose transport in via proton symport (periplasm) (FRUt3)
   H+ [periplasm] + D-Fructose [periplasm] → H+ [cytosol] + D-Fructose [cytosol]

3. sucrose ABC transporter (periplasm) (SUCRabcpp_syn)
   ATP [cytosol] + H2O [cytosol] + Sucrose [periplasm] → ADP [cytosol] + H+ [cytosol] + Phosphate [cytosol] + Sucrose [cytosol]

4. pyruvate transport via diffusion (periplasm to cytosol) (PYRtpp)
   H+ [periplasm] + Pyruvate [periplasm] ⇌ H+ [cytosol] + Pyruvate [cytosol]

5. spermidine transport in via proton symport (SPMDt2pp)
   H+ [periplasm] + Spermidine [periplasm] → H+ [cytosol] + Spermidine [cytosol]

6. alpha-ketoglutarate transport via diffusion (periplasm to cytosol) (AKGtpp)
   H+ [periplasm] + 2-Oxoglutarate [periplasm] ⇌ H+ [cytosol] + 2-Oxoglutarate [cytosol]

7. Cobalt (Co+2) ABC transporter (periplasm) (COBALT2abcpp_syn)
   ATP [cytosol] + H2O [cytosol] + Co2+ [periplasm] → ADP [cytosol] + H+ [cytosol] + Phosphate [cytosol] + Co2+ [cytosol]

8. ARGDH
   H2O [cytosol] + L-Arginine [cytosol] + FAD [cytosol] → Ammonium [cytosol] + 5-Guanidino-2-oxopentanoate [cytosol] + FADH2 [extracellular space]

9. Photon transport ext (PHOtex)
   Photon [extracellular space] ⇌ Photon [periplasm]

10. Photon transport pp (PHOtpp)
   Photon [periplasm] ⇌ Photon [cytosol]

11. Copper (Cu+2) ABC transporter (periplasm) (CU2abcpp_syn)
   ATP [cytosol] + H2O [cytosol] + Cu2+ [periplasm] → ADP [cytosol] + H+ [cytosol] + Phosphate [cytosol] + Cu2+ [cytosol]

12. Copper (Cu+2) ABC transporter (periplasm) (CU2abcu_syn), EC 3.6.3, 3.6.3.4
   ATP [cytosol] + H2O [cytosol] + Cu2+ [cytosol] → ADP [cytosol] + H+ [cytosol] + Phosphate [cytosol] + Cu2+ [thylakoid lumen]

13. Active co2 transporter facilitator (tilacoide) (NDH1_3u)
   3 H+ [cytosol] + H2O [cytosol] + NADPH [cytosol] + Plastoquinone [thylakoid lumen] + CO2 [periplasm] → NADP+ [cytosol] + Bicarbonate [cytosol] + 3 H+ [thylakoid lumen] + Plastoquinol [thylakoid lumen]

14. succinate transport via diffusion (periplasm to cytosol) (SUCCtpp)
   H+ [periplasm] + Succinate [periplasm] ⇌ H+ [cytosol] + Succinate [cytosol]

15. SUCD2pp
   Plastoquinone [periplasm] + FADH2 [extracellular space] → Plastoquinol [periplasm] + FAD [cytosol]

16. glycine transport via ABC system (GLYabcpp)
   ATP [cytosol] + H2O [cytosol] + Glycine [periplasm] → ADP [cytosol] + H+ [cytosol] + Phosphate [cytosol] + Glycine [cytosol]

17. Glucosylglycerol transport via diffusion (extracellular to periplasm) (GLCGLYCtex)
   2-(beta-D-Glucosyl)-sn-glycerol [extracellular space] ⇌ 2-(beta-D-Glucosyl)-sn-glycerol [periplasm]

18. Glucosylglycerol ABC transporter (periplasm) (GLCGLYCabcpp_syn)
   ATP [cytosol] + H2O [cytosol] + 2-(beta-D-Glucosyl)-sn-glycerol [periplasm] → ADP [cytosol] + H+ [cytosol] + Phosphate [cytosol] + 2-(beta-D-Glucosyl)-sn-glycerol [cytosol]

19. pyruvate transport via diffusion (periplasm to cytosol) (CITtpp)
   H+ [periplasm] + Citrate [periplasm] ⇌ H+ [cytosol] + Citrate [cytosol]

20. SUCD2u
   Plastoquinone [thylakoid lumen] + FADH2 [extracellular space] → Plastoquinol [thylakoid lumen] + FAD [cytosol]

21. Ni (Ni+2) transport via diffusion (extracellular to periplasm) (Ni2tex)
   nickel [extracellular space] ⇌ nickel [periplasm]

22. Nickle (Ni+2) ABC transporter (periplasm) (NI2abcpp_syn)
   ATP [cytosol] + H2O [cytosol] + nickel [periplasm] → ADP [cytosol] + H+ [cytosol] + Phosphate [cytosol] + nickel [cytosol]

23. L-serine transport via ABC system (periplasm) (SERabcpp)
   ATP [cytosol] + H2O [cytosol] + L-Serine [periplasm] → ADP [cytosol] + H+ [cytosol] + Phosphate [cytosol] + L-Serine [cytosol]

24. NDH2_pp
   H+ [cytosol] + NADH [cytosol] + Plastoquinone [periplasm] → NAD+ [cytosol] + Plastoquinol [periplasm]

25. Malate transport via diffusion (periplasm to cytosol) (MALtpp)
   H+ [periplasm] + L-Malate [periplasm] ⇌ H+ [cytosol] + L-Malate [cytosol]

26. Potasium transport via diffusion (extracellular to periplasm) (Kex)
   potassium [extracellular space] ⇌ potassium [periplasm]

27. Potasium ireversible transport (periplasm) (Ktpp)
   H+ [periplasm] + potassium [periplasm] → H+ [cytosol] + potassium [cytosol]

28. TRAP system glutamate simport (periplasm) (GLUttrappp)
   H+ [periplasm] + L-Glutamate [periplasm] → H+ [cytosol] + L-Glutamate [cytosol]

29. fumarate transport via diffusion (periplasm to cytosol) (FUMtpp)
   H+ [periplasm] + Fumarate [periplasm] ⇌ H+ [cytosol] + Fumarate [cytosol]

30. Active co2 transporter facilitator (periplasm) (NDH1_4pp)
   3 H+ [cytosol] + H2O [cytosol] + NADPH [cytosol] + Plastoquinone [periplasm] + CO2 [periplasm] → NADP+ [cytosol] + Bicarbonate [cytosol] + 3 H+ [periplasm] + Plastoquinol [periplasm]

31. O2 transport (diffusion), pp (O2tc)
   O2 [periplasm] ⇌ O2 [cytosol]

32. BiomassPept
   Peptidoglycan subunit of Synechocystis sp. PCC8603 [periplasm] + 0.83 ATP [cytosol] + 0.83 H2O [cytosol] → 0.83 ADP [cytosol] + 0.83 Phosphate [cytosol] + 0.83 H+ [cytosol] + Biomass Peptidoglycan [periplasm]

33. 23DBtex
   butane-2,3-diol [extracellular space] ⇌ butane-2,3-diol [periplasm]

34. 23DBtpp
   butane-2,3-diol [periplasm] ⇌ butane-2,3-diol [cytosol]

35. iron (III) transport via ABC system (FE3abc), EC 3.6.3.30
   ATP [cytosol] + H2O [cytosol] + Fe3+ [periplasm] → ADP [cytosol] + H+ [cytosol] + Phosphate [cytosol] + Fe3+ [cytosol]